GCA_001025215.1 (dienerlab/2026_strain_course): PWY-8148
Organism: an organism or community that the file does not name
6 reactions and 1 gene.

- ATP + NAD -> H+ + ADP + NADP in the cytosol. ATP:NAD+ 2'-phosphotransferase (EC 2.7.1.23), encoded by AP012330_1_1021.
- NAD + GTP -> H+ + NADP + GDP in the cytosol. NAD kinase (GTP) (EC 2.7.1.23), encoded by AP012330_1_1021.
- NAD + dATP -> H+ + NADP + dADP in the cytosol. NAD kinase (dATP) (EC 2.7.1.23), encoded by AP012330_1_1021.
- NAD + dGTP -> H+ + NADP + dGDP in the cytosol. NAD kinase (dGTP) (EC 2.7.1.23), encoded by AP012330_1_1021.
- NAD + dCTP -> H+ + NADP + dCDP in the cytosol. NAD kinase (dCTP) (EC 2.7.1.23), encoded by AP012330_1_1021.
- NAD + TTP -> H+ + NADP + dTDP in the cytosol. NAD kinase (dTTP) (EC 2.7.1.23), encoded by AP012330_1_1021.